De Novo Triacylglycerol Biosynthesis TG(i-20:0/17:0/i-19:0) (SMP0111122, PW112165)

Organism: Bos taurus
Category: Metabolite Pathway / Metabolic
Propagated by homology from SMP0040036

Summary:
A triglyceride (TG, triacylglycerol, TAG, or triacylglyceride) is an ester derived from glycerol and three fatty acids. Triglycerides are the main constituents of body fat in humans and other animals, as well as vegetable fat. They are also present in the blood to enable the bidirectional transference of adipose fat and blood glucose from the liver, and are a major component of human skin oils (Wikipedia). De novo biosynthesis of triglycerides is also known as the phosphatidic acid pathway, and it is mainly associated with the liver and adipose tissue. All membrane-localized enzymes are coloured dark green in the image. First, dihydroxyacetone phosphate (or glycerone phosphate) from glycolysis is used by the cytosolic enzyme glycerol-3-phosphate dehydrogenase [NAD(+)] to synthesize sn-glycerol 3-phosphate. Second, the mitochondrial outer membrane enzyme glycerol-3-phosphate acyltransferase esterifies an acyl-group to the sn-1 position of sn-glycerol 3-phosphate to form 1-acyl-sn-glycerol 3-phosphate (lysophosphatidic acid or LPA). The next three steps are localized to the endoplasmic reticulum membrane. The enzyme 1-acyl-sn-glycerol-3-phosphate acyltransferase converts LPA into phosphatidic acid (1,2-diacyl-sn-glycerol 3-phosphate) by esterifying an acyl-group to the sn-2 position of the glycerol backbone. Next, magnesium-dependent phosphatidate phosphatase catalyzes the conversion of phosphatidic acid into diacylglycerol. Last, the enzyme diacylglycerol O-acyltransferase synthesizes triacylglycerol from diacylglycerol and a fatty acyl-CoA.

Reactions and transport:
1. NADH + Dihydroxyacetone phosphate + Hydrogen Ion => NAD + Glycerol 3-phosphate; catalysed by Glycerol-3-phosphate dehydrogenase [NAD(+)], cytoplasmic (GPD1)
2. Isoeicosanoyl-CoA + Glycerol 3-phosphate => Coenzyme A + LPA(i-20:0/0:0); catalysed by Dihydroxyacetone phosphate acyltransferase (GNPAT)
3. Transport: LPA(i-20:0/0:0) [Mitochondrial Outer Membrane] => LPA(i-20:0/0:0) [Endoplasmic Reticulum Membrane]
4. Heptadecanoyl-CoA + LPA(i-20:0/0:0) => Coenzyme A + PA(i-20:0/17:0); catalysed by 1-acyl-sn-glycerol-3-phosphate acyltransferase alpha (AGPAT1)
5. Water + PA(i-20:0/17:0) => DG(i-20:0/17:0/0:0) + Phosphate; catalysed by Lipin 1 (LPIN1)
6. Isononadecanoyl-CoA + DG(i-20:0/17:0/0:0) => Coenzyme A + TG(i-20:0/17:0/i-19:0); catalysed by Diacylglycerol O-acyltransferase 1 (DGAT1)

Linked pathways:
Glycolysis via Dihydroxyacetone phosphate

Proteins:
Glycerol-3-phosphate dehydrogenase [NAD(+)], cytoplasmic (GPD1, Q5EA88); Dihydroxyacetone phosphate acyltransferase (GNPAT, A4IF87); Lipin 1 (LPIN1, E1BPE8); Diacylglycerol O-acyltransferase 1 (DGAT1, Q8MK44); 1-acyl-sn-glycerol-3-phosphate acyltransferase alpha (AGPAT1, Q95JH2)

Metabolites:
Coenzyme A; DG(i-20:0/17:0/0:0); Dihydroxyacetone phosphate; Glycerol 3-phosphate; Heptadecanoyl-CoA; Hydrogen Ion; Isoeicosanoyl-CoA; Isononadecanoyl-CoA; LPA(i-20:0/0:0); NAD; NADH; PA(i-20:0/17:0); Phosphate; TG(i-20:0/17:0/i-19:0); Water

References:
PMID 8944226, PMID 16305752, PMID 11860120, PMID 19393038, PMID 11827942, PMID 12077321